One subsystem of AGORA2 Mycobacterium abscessus M172, a genome-scale metabolic model of Mycobacterium abscessus M172, version 2.01: 6 reactions and 13 genes.
Reactions are grouped by the subsystem they have in other AGORA2 strains.

1. 5 carboxy 2 oxohept 3 enedioate decarboxylation, EC 4.1.1.68
   5-Carboxy-2-oxohept-3-enedioate + H+ => 2-Hydroxyhepta-2-4-dienedioate + CO2  (cytoplasm)
   Genes: UUK_RS0123950

2. 2-hydroxyhepta-2,4-diene-1,7-dioate isomerase, EC 4.1.1.68
   2-Hydroxyhepta-2-4-dienedioate <=> 2-Oxohept-3-ene-1,7-dioate  (cytoplasm)
   Genes: UUK_RS0123950

3. Arogenate dehydrogenase (NAD+), EC 1.3.1.43
   L-Arogenate + NAD+ <=> CO2 + NADH + L-tyrosine  (cytoplasm)
   Genes: 1162286.3.4335_22.peg

4. Arogenate dehydrogenase (NADP+), EC 1.3.1.78
   L-Arogenate + NADP+ <=> CO2 + NADPH + L-tyrosine  (cytoplasm)
   Genes: UUK_RS0121960

5. Tyrosine Transaminase, EC 2.6.1.1, 2.6.1.5, 2.6.1.57, 2.6.1.9
   2-Oxoglutarate + L-tyrosine <=> 3-(4-hydroxyphenyl)pyruvate + L-glutamate  (cytoplasm)
   Genes: 1162286.3.1741_21.peg or 1162286.3.2059_21.peg or 1162286.3.2401_17.peg or 1162286.3.3622_21.peg or 1162286.3.3655_21.peg or 1162286.3.4291_21.peg or 1162286.3.431_20.peg or 1162286.3.4315_17.peg or 1162286.3.4660_21.peg

6. Tyramine:Oxygen Oxidoreductase (Deaminating) (Flavin-Containing) (Cytosol), EC 1.4.3.21, 1.4.3.4, 1.4.9.2, 1.4.99.4
   H2O + O2 + Tyramine => (4-hydroxyphenyl)acetaldehyde + Hydrogen peroxide + Ammonium  (cytoplasm)
   Genes: UUK_RS0105460

Subsystem: Tyrosine metabolism